# Folate biosynthesis - Acidovorax sp. KKS102
KEGG pathway ack00790
Organism: Acidovorax sp. KKS102 (Prokaryotes > Bacteria > Betaproteobacteria > Acidovorax)
Derived from the reference map by orthology, which does not show that the pathway is active here.
Class: Metabolism > Metabolism of cofactors and vitamins

Tetrahydrofolate biosynthesis, GTP => THF (module M00126, complete in this genome)
Step 1: GTP => Formamidopyrimidine nucleoside triphosphate. GTP + H2O <=> Formamidopyrimidine nucleoside triphosphate (R00428, EC 3.5.4.16). Catalysed by GTP cyclohydrolase IA: C380_04785.
Step 2: Formamidopyrimidine nucleoside triphosphate => 2,5-Diaminopyrimidine nucleoside triphosphate. Formamidopyrimidine nucleoside triphosphate + H2O <=> 2,5-Diaminopyrimidine nucleoside triphosphate + Formate (R05046, EC 3.5.4.16). Catalysed by GTP cyclohydrolase IA: C380_04785.
Step 3: 2,5-Diaminopyrimidine nucleoside triphosphate <=> 2,5-Diamino-6-(5'-triphosphoryl-3',4'-trihydroxy-2'-oxopentyl)-amino-4-oxopyrimidine (R05048, EC 3.5.4.16). Catalysed by GTP cyclohydrolase IA: C380_04785.
Step 4: 2,5-Diamino-6-(5'-triphosphoryl-3',4'-trihydroxy-2'-oxopentyl)-amino-4-oxopyrimidine => 7,8-Dihydroneopterin 3'-triphosphate. 7,8-Dihydroneopterin 3'-triphosphate + H2O <=> 2,5-Diamino-6-(5'-triphosphoryl-3',4'-trihydroxy-2'-oxopentyl)-amino-4-oxopyrimidine (R04639, EC 3.5.4.16). Catalysed by GTP cyclohydrolase IA: C380_04785.
Step 5: 7,8-Dihydroneopterin 3'-triphosphate => Dihydroneopterin phosphate. 7,8-Dihydroneopterin 3'-triphosphate + H2O <=> Dihydroneopterin phosphate + Diphosphate (R04638, EC 3.6.1.67). Catalysed by dihydroneopterin triphosphate diphosphatase: C380_04765.
Step 6: Dihydroneopterin phosphate => 7,8-Dihydroneopterin. Reaction R04621. No gene is listed for this step.
- Alternative to steps 5-6: 7,8-Dihydroneopterin 3'-triphosphate => 7,8-Dihydroneopterin. 7,8-Dihydroneopterin 3'-triphosphate + 3 H2O <=> 7,8-Dihydroneopterin + 3 Orthophosphate (R04620, EC 3.1.3.1). Catalysed by alkaline phosphatase D: C380_08325.
Step 7: 7,8-Dihydroneopterin => 6-(Hydroxymethyl)-7,8-dihydropterin. 7,8-Dihydroneopterin <=> Glycolaldehyde + 6-(Hydroxymethyl)-7,8-dihydropterin (R03504, EC 4.1.2.25). Catalysed by 7,8-dihydroneopterin aldolase/epimerase/oxygenase: C380_21190.
Step 8: 6-(Hydroxymethyl)-7,8-dihydropterin => 6-Hydroxymethyl-7,8-dihydropterin diphosphate. ATP + 6-(Hydroxymethyl)-7,8-dihydropterin <=> AMP + 6-Hydroxymethyl-7,8-dihydropterin diphosphate (R03503, EC 2.7.6.3). Catalysed by 2-amino-4-hydroxy-6-hydroxymethyldihydropteridine diphosphokinase: C380_18535.
Step 9: From the product of step 7: 6-(Hydroxymethyl)-7,8-dihydropterin => Dihydropteroate. 6-(Hydroxymethyl)-7,8-dihydropterin + 4-Aminobenzoate <=> Dihydropteroate + H2O (R03066, EC 2.5.1.15). Catalysed by dihydropteroate synthase: C380_09220.
Step 10: From the product of step 8: 6-Hydroxymethyl-7,8-dihydropterin diphosphate => Dihydropteroate. 6-Hydroxymethyl-7,8-dihydropterin diphosphate + 4-Aminobenzoate <=> Diphosphate + Dihydropteroate (R03067, EC 2.5.1.15). Catalysed by dihydropteroate synthase: C380_09220.
Step 11: Dihydropteroate => Dihydrofolate. ATP + Dihydropteroate + L-Glutamate <=> ADP + Orthophosphate + Dihydrofolate (R02237, EC 6.3.2.12, 6.3.2.17). Catalysed by dihydrofolate synthase / folylpolyglutamate synthase: C380_13780.
Step 12: Dihydrofolate <=> Tetrahydrofolate. Tetrahydrofolate + NAD+ <=> Dihydrofolate + NADH + H+ (R00936, EC 1.5.1.3). Catalysed by dihydrofolate reductase: C380_08895. Alternatively: Tetrahydrofolate + NADP+ <=> Dihydrofolate + NADPH + H+ (R00939, EC 1.5.1.3). Catalysed by dihydrofolate reductase: C380_08895.

PreQ1 biosynthesis, GTP => 7-Aminomethyl-7-deazaguanine (module M00988, complete in this genome)
Step 1: GTP => Formamidopyrimidine nucleoside triphosphate. Reaction R00428 (C380_04785), as in step 1 of module M00126.
Step 2: Formamidopyrimidine nucleoside triphosphate => 2,5-Diaminopyrimidine nucleoside triphosphate. Reaction R05046 (C380_04785), as in step 2 of module M00126.
Step 3: 2,5-Diaminopyrimidine nucleoside triphosphate => 2,5-Diamino-6-(5'-triphosphoryl-3',4'-trihydroxy-2'-oxopentyl)-amino-4-oxopyrimidine. Reaction R05048 (C380_04785), as in step 3 of module M00126.
Step 4: 2,5-Diamino-6-(5'-triphosphoryl-3',4'-trihydroxy-2'-oxopentyl)-amino-4-oxopyrimidine => 7,8-Dihydroneopterin 3'-triphosphate. Reaction R04639 (C380_04785), as in step 4 of module M00126.
Step 5: 7,8-Dihydroneopterin 3'-triphosphate => 6-Carboxy-5,6,7,8-tetrahydropterin. 7,8-Dihydroneopterin 3'-triphosphate + H2O <=> 6-Carboxy-5,6,7,8-tetrahydropterin + Acetaldehyde + Triphosphate (R09959, EC 4.1.2.50). Catalysed by 6-pyruvoyltetrahydropterin/6-carboxytetrahydropterin synthase: C380_18960.
Step 6: 6-Carboxy-5,6,7,8-tetrahydropterin => 7-Carboxy-7-carbaguanine. 6-Carboxy-5,6,7,8-tetrahydropterin <=> 7-Carboxy-7-carbaguanine + Ammonia (R10002, EC 4.3.99.3). Catalysed by 7-carboxy-7-deazaguanine synthase: C380_18955.
Step 7: 7-Carboxy-7-carbaguanine => 7-Cyano-7-carbaguanine. 2 ATP + Ammonia + 7-Carboxy-7-carbaguanine <=> 2 AMP + 2 Diphosphate + 7-Cyano-7-carbaguanine (R09978, EC 6.3.4.20). Catalysed by 7-cyano-7-deazaguanine synthase: C380_00905.
Step 8: 7-Cyano-7-carbaguanine => 7-Aminomethyl-7-carbaguanine. 7-Aminomethyl-7-carbaguanine + 2 NADP+ <=> 7-Cyano-7-carbaguanine + 2 NADPH + 2 H+ (R07605, EC 1.7.1.13). Catalysed by 7-cyano-7-deazaguanine reductase: queF (C380_07125).

Molybdenum cofactor biosynthesis, GTP => molybdenum cofactor (module M00880, complete in this genome)
Step 1: GTP => (8S)-3',8-Cyclo-7,8-dihydroguanosine 5'-triphosphate. GTP + S-Adenosyl-L-methionine + Reduced acceptor <=> (8S)-3',8-Cyclo-7,8-dihydroguanosine 5'-triphosphate + 5'-Deoxyadenosine + L-Methionine + Acceptor (R09394, EC 4.1.99.22). Catalysed by GTP 3',8-cyclase: moaA (C380_09430).
Step 2: (8S)-3',8-Cyclo-7,8-dihydroguanosine 5'-triphosphate => Precursor Z. (8S)-3',8-Cyclo-7,8-dihydroguanosine 5'-triphosphate + H2O <=> Precursor Z + Diphosphate (R11372, EC 4.6.1.17). Catalysed by cyclic pyranopterin monophosphate synthase: C380_23250.
Step 3: Precursor Z => Molybdopterin. Precursor Z + 2 Thiocarboxy-[sulfur-carrier protein] <=> Molybdopterin + 2 Sulfur-carrier protein (R09395, EC 2.8.1.12). Catalysed by molybdopterin synthase catalytic subunit: C380_07600.
Step 4: Molybdopterin => Adenylated molybdopterin. ATP + Molybdopterin <=> Diphosphate + Adenylated molybdopterin (R09726, EC 2.7.7.75). Catalysed by molybdopterin adenylyltransferase: C380_17610.
Step 5: Adenylated molybdopterin => Molybdoenzyme molybdenum cofactor. Adenylated molybdopterin + Molybdate <=> Molybdoenzyme molybdenum cofactor + AMP + H2O (R09735, EC 2.10.1.1). Catalysed by molybdopterin molybdotransferase: C380_07570, C380_09415.

Further reactions
- GTP => 2,5-Diamino-6-(5-phospho-D-ribosylamino)pyrimidin-4(3H)-one. GTP + 4 H2O <=> Formate + 2,5-Diamino-6-(5-phospho-D-ribosylamino)pyrimidin-4(3H)-one + 2 Orthophosphate (R00425, EC 3.5.4.25). Catalysed by 3,4-dihydroxy 2-butanone 4-phosphate synthase / GTP cyclohydrolase II: C380_16800.
- 7,8-Dihydroneopterin 3'-triphosphate => 6-Pyruvoyltetrahydropterin. 7,8-Dihydroneopterin 3'-triphosphate <=> 6-Pyruvoyltetrahydropterin + Triphosphate (R04286, EC 4.2.3.12). Catalysed by 6-pyruvoyltetrahydropterin/6-carboxytetrahydropterin synthase: C380_18960.
- 7,8-Dihydroneopterin => 7,8-Dihydroxanthopterin. 7,8-Dihydroneopterin + Oxygen <=> 7,8-Dihydroxanthopterin + Formate + Glycolaldehyde (R11037, EC 1.13.11.81). Catalysed by 7,8-dihydroneopterin aldolase/epimerase/oxygenase: C380_21190.
- 7,8-Dihydroneopterin <=> 7,8-Dihydromonapterin (R11073, EC 5.1.99.8). Catalysed by 7,8-dihydroneopterin aldolase/epimerase/oxygenase: C380_21190.
- Dihydrofolate <=> Folate. Dihydrofolate + NAD+ <=> Folate + NADH + H+ (R02235, EC 1.5.1.3). Catalysed by dihydrofolate reductase: C380_08895.
- Folate => Tetrahydrofolate. Tetrahydrofolate + 2 NAD+ <=> Folate + 2 NADH + 2 H+ (R00937, EC 1.5.1.3). Catalysed by dihydrofolate reductase: C380_08895.
- Tetrahydrofolate <=> THF-L-glutamate. ATP + Tetrahydrofolate + L-Glutamate <=> ADP + Orthophosphate + THF-L-glutamate (R00942, EC 6.3.2.17). Catalysed by dihydrofolate synthase / folylpolyglutamate synthase: C380_13780.
- Folate => Tetrahydrofolate. Tetrahydrofolate + 2 NADP+ <=> Folate + 2 NADPH + 2 H+ (R00940, EC 1.5.1.3). Catalysed by dihydrofolate reductase: C380_08895.
- Dihydrofolate <=> Folate. Dihydrofolate + NADP+ <=> Folate + NADPH + H+ (R02236, EC 1.5.1.3). Catalysed by dihydrofolate reductase: C380_08895.
- Tetrahydrobiopterin => 4a-Hydroxytetrahydrobiopterin. L-Phenylalanine + Tetrahydrobiopterin + Oxygen <=> L-Tyrosine + 4a-Hydroxytetrahydrobiopterin (R07211, EC 1.14.16.1). Catalysed by phenylalanine-4-hydroxylase: phhA (C380_02955).
- 4a-Hydroxytetrahydrobiopterin => Dihydrobiopterin. 4a-Hydroxytetrahydrobiopterin <=> Dihydrobiopterin + H2O (R04734, EC 4.2.1.96). Catalysed by 4a-hydroxytetrahydrobiopterin dehydratase: C380_06800.
- 7,8-Dihydrobiopterin => Tetrahydrobiopterin. Tetrahydrobiopterin + NADP+ <=> 7,8-Dihydrobiopterin + NADPH + H+ (R11765, EC 1.5.1.3). Catalysed by dihydrofolate reductase: C380_08895.
- Molybdoenzyme molybdenum cofactor => Guanylyl molybdenum cofactor. Molybdoenzyme molybdenum cofactor + GTP <=> Guanylyl molybdenum cofactor + Diphosphate (R11581, EC 2.7.7.77). Catalysed by molybdenum cofactor guanylyltransferase: C380_09425.
- Molybdoenzyme molybdenum cofactor => Cytidylyl molybdenum cofactor. Molybdoenzyme molybdenum cofactor + CTP <=> Cytidylyl molybdenum cofactor + Diphosphate (R11582, EC 2.7.7.76). Catalysed by molybdenum cofactor cytidylyltransferase: C380_11945.
- Chorismate => 4-Amino-4-deoxychorismate. Chorismate + L-Glutamine <=> 4-Amino-4-deoxychorismate + L-Glutamate (R01716, EC 2.6.1.85). Catalysed by para-aminobenzoate synthetase / 4-amino-4-deoxychorismate lyase: C380_19005.
- 4-Amino-4-deoxychorismate => 4-Aminobenzoate. 4-Amino-4-deoxychorismate <=> 4-Aminobenzoate + Pyruvate (R05553, EC 4.1.3.38). Catalysed by para-aminobenzoate synthetase / 4-amino-4-deoxychorismate lyase: C380_19005.
- THF-polyglutamate <=> THF-polyglutamate. ATP + THF-polyglutamate(n) + L-Glutamate <=> ADP + Orthophosphate + THF-polyglutamate(n+1) (R04241, EC 6.3.2.17). Catalysed by dihydrofolate synthase / folylpolyglutamate synthase: C380_13780.

Modules complete in this genome
- Tetrahydrofolate biosynthesis, GTP => THF (M00126)
- Molybdenum cofactor biosynthesis, GTP => molybdenum cofactor (M00880)
- PreQ1 biosynthesis, GTP => 7-Aminomethyl-7-deazaguanine (M00988)
